A KEGG organism pathway
Organism: Burkholderia mallei FMH 23344 (Prokaryotes > Bacteria > Betaproteobacteria > Burkholderia) (part 2 of 3)
Projected from a reference pathway through KEGG orthologs, so not all of it need apply to this organism.

Further reactions
2-Hydroxymuconate <=> gamma-Oxalocrotonate (R03966, EC 5.3.2.6). Catalysed by 4-oxalocrotonate tautomerase: DM51_4029.
2-Hydroxy-5-methyl-cis,cis-muconate <=> 2-Oxo-5-methyl-cis-muconate (R05389, EC 5.3.2.6). Catalysed by 4-oxalocrotonate tautomerase: DM51_4029.
Acetoacetyl-CoA <=> (R)-3-Hydroxybutanoyl-CoA. (R)-3-Hydroxybutanoyl-CoA + NADP+ <=> Acetoacetyl-CoA + NADPH + H+ (R01977, EC 1.1.1.36). Catalysed by acetoacetyl-CoA reductase: phbB-1 (DM51_1040), phbB (DM51_3922).
Oxaloacetate + Acetyl-CoA <=> Citrate. Citrate + CoA <=> Acetyl-CoA + H2O + Oxaloacetate (R00351, EC 2.3.3.1, 2.3.3.5). Catalysed by citrate synthase: DM51_1901, gltA (DM51_3438); 2-methylcitrate synthase: DM51_3562.
Isocitrate <=> Oxalosuccinate. Isocitrate + NADP+ <=> Oxalosuccinate + NADPH + H+ (R01899, EC 1.1.1.42). Catalysed by isocitrate dehydrogenase: icd.
Oxalosuccinate <=> 2-Oxoglutarate. Oxalosuccinate <=> 2-Oxoglutarate + CO2 (R00268, EC 1.1.1.42). Catalysed by isocitrate dehydrogenase: icd.
2-Oxoglutarate <=> L-Glutamate. L-Glutamate + NADP+ + H2O <=> 2-Oxoglutarate + Ammonia + NADPH + H+ (R00248, EC 1.4.1.13, 1.4.1.3). Catalysed by glutamate dehydrogenase (NAD(P)+): DM51_2076; glutamate synthase (NADPH) large chain: DM51_2365; glutamate synthase (NADPH) small chain: gltD (DM51_2364).
5-Oxopentanoate <=> Glutarate. 5-Oxopentanoate + NAD+ + H2O <=> Glutarate + NADH + H+ (R02401, EC 1.2.1.20). Catalysed by succinate-semialdehyde dehydrogenase / glutarate-semialdehyde dehydrogenase: gabD (DM51_3192).
Glutarate <=> Glutaryl-CoA. Glutarate + Succinyl-CoA <=> Glutaryl-CoA + Succinate (R13035, EC 2.8.3.-). Catalysed by glutaryl-CoA transferase: DM51_648.
Glutaryl-CoA <=> Crotonoyl-CoA. Glutaryl-CoA + Electron-transferring flavoprotein <=> Crotonoyl-CoA + Reduced electron-transferring flavoprotein + CO2 (R02488, EC 1.3.8.6). Catalysed by glutaryl-CoA dehydrogenase: DM51_1722.
Delta1-Piperideine-2-carboxylate <=> L-Pipecolate. L-Pipecolate + NADP+ <=> Delta1-Piperideine-2-carboxylate + NADPH + H+ (R02203, EC 1.5.1.1, 1.5.1.21). Catalysed by delta1-piperideine-2-carboxylate reductase: DM51_5067; 1-piperideine-2-carboxylate/1-pyrroline-2-carboxylate reductase [NAD(P)H]: DM51_4945.
L-2-Aminoadipate 6-semialdehyde <=> L-2-Aminoadipate (R13037). Catalysed by L-aminoadipate-semialdehyde dehydrogenase: DM51_4479.
Glycine <=> L-Serine. 5,10-Methylenetetrahydrofolate + Glycine + H2O <=> Tetrahydrofolate + L-Serine (R00945, EC 2.1.2.1). Catalysed by glycine hydroxymethyltransferase: DM51_1733, glyA2 (DM51_4196).
Hydroxypyruvate <=> D-Glycerate. D-Glycerate + NAD+ <=> Hydroxypyruvate + NADH + H+ (R01388, EC 1.1.1.81). Catalysed by glyoxylate/hydroxypyruvate/2-ketogluconate reductase: DM51_302.
D-Glycerate <=> 2-Phospho-D-glycerate. D-Glycerate + ATP <=> 2-Phospho-D-glycerate + ADP (R08572, EC 2.7.1.165). Catalysed by glycerate 2-kinase: DM51_1174.
2-Phospho-D-glycerate <=> Phosphoenolpyruvate. 2-Phospho-D-glycerate <=> Phosphoenolpyruvate + H2O (R00658, EC 4.2.1.11). Catalysed by enolase 1/2/3: eno (DM51_1376).
trans-Cinnamate <=> cis-3-(3-Carboxyethenyl)-3,5-cyclohexadiene-1,2-diol. trans-Cinnamate + Oxygen + NADH + H+ <=> cis-3-(3-Carboxyethenyl)-3,5-cyclohexadiene-1,2-diol + NAD+ (R06783, EC 1.14.12.19). Catalysed by 3-phenylpropionate/trans-cinnamate dioxygenase ferredoxin reductase component: DM51_4979; 3-phenylpropionate/trans-cinnamate dioxygenase ferredoxin component: DM51_4991.
trans-3-Hydroxycinnamate <=> trans-2,3-Dihydroxycinnamate. trans-3-Hydroxycinnamate + Oxygen + NADH + H+ <=> trans-2,3-Dihydroxycinnamate + H2O + NAD+ (R06787, EC 1.14.13.127). Catalysed by 3-(3-hydroxy-phenyl)propionate hydroxylase: DM51_1717.
p-Tolualdehyde <=> Toluate. p-Tolualdehyde + NADP+ + H2O <=> Toluate + NADPH + H+ (R05289, EC 1.2.1.28). Catalysed by benzaldehyde dehydrogenase (NAD): DM51_142.
2-Methylbenzaldehyde <=> o-Toluate. 2-Methylbenzaldehyde + NADP+ + H2O <=> o-Toluate + NADPH + H+ (R05663, EC 1.2.1.28). Catalysed by benzaldehyde dehydrogenase (NAD): DM51_142.
3-Methylbenzaldehyde <=> m-Methylbenzoate. 3-Methylbenzaldehyde + NADP+ + H2O <=> m-Methylbenzoate + NADPH + H+ (R05664, EC 1.2.1.28). Catalysed by benzaldehyde dehydrogenase (NAD): DM51_142.
Acetate <=> Acetyl-CoA. ATP + Acetate + CoA <=> AMP + Diphosphate + Acetyl-CoA (R00235, EC 6.2.1.1). Catalysed by acetyl-CoA synthetase: acs (DM51_3486), DM51_571.
10-Formyltetrahydrofolate <=> 5,10-Methenyltetrahydrofolate. 5,10-Methenyltetrahydrofolate + H2O <=> 10-Formyltetrahydrofolate + H+ (R01655, EC 3.5.4.9). Catalysed by methylenetetrahydrofolate dehydrogenase (NADP+) / methenyltetrahydrofolate cyclohydrolase: DM51_1413.
5,10-Methenyltetrahydrofolate <=> 5,10-Methylenetetrahydrofolate. 5,10-Methylenetetrahydrofolate + NADP+ <=> 5,10-Methenyltetrahydrofolate + NADPH (R01220, EC 1.5.1.5). Catalysed by methylenetetrahydrofolate dehydrogenase (NADP+) / methenyltetrahydrofolate cyclohydrolase: DM51_1413.
5,10-Methylenetetrahydrofolate <=> 5-Methyltetrahydrofolate. 5-Methyltetrahydrofolate + NAD+ <=> 5,10-Methylenetetrahydrofolate + NADH + H+ (R07168, EC 1.5.1.54). Catalysed by methylenetetrahydrofolate reductase (NADH): metF (DM51_2457).
5-Aminopentanal <=> 5-Aminopentanoate. 5-Aminopentanal + NAD+ + H2O <=> 5-Aminopentanoate + NADH + H+ (R12215, EC 1.2.1.19). Catalysed by aminobutyraldehyde dehydrogenase: DM51_5089.
(2R)-3-Sulfolactate <=> 3-Sulfopyruvate. (2R)-3-Sulfolactate + NAD+ <=> 3-Sulfopyruvate + NADH + H+ (R07136, EC 1.1.1.37). Catalysed by malate dehydrogenase: mdh.
D-Galactonate <=> 2-Dehydro-3-deoxy-D-galactonate. D-Galactonate <=> 2-Dehydro-3-deoxy-D-galactonate + H2O (R03033, EC 4.2.1.6). Catalysed by galactonate dehydratase: DM51_54.
3-Oxopropanoate <=> Acetyl-CoA. 3-Oxopropanoate + CoA + NAD+ <=> Acetyl-CoA + CO2 + NADH + H+ (R00705, EC 1.2.1.18, 1.2.1.27). Catalysed by malonate-semialdehyde dehydrogenase (acetylating) / methylmalonate-semialdehyde dehydrogenase: mmsA (DM51_2544), mmsA (DM51_5030).
3-Oxopropanoate <=> Acetyl-CoA. 3-Oxopropanoate + CoA + NADP+ <=> Acetyl-CoA + CO2 + NADPH + H+ (R00706, EC 1.2.1.18). Catalysed by malonate-semialdehyde dehydrogenase (acetylating) / methylmalonate-semialdehyde dehydrogenase: mmsA.
Glycerone <=> Glycerone phosphate. ATP + Glycerone <=> ADP + Glycerone phosphate (R01011, EC 2.7.1.29). Catalysed by triose/dihydroxyacetone kinase / FAD-AMP lyase (cyclizing): DM51_754.
D-Fructose 6-phosphate <=> D-Fructose 1,6-bisphosphate. ATP + D-Fructose 6-phosphate <=> ADP + D-Fructose 1,6-bisphosphate (R00756, EC 2.7.1.11). Catalysed by 6-phosphofructokinase 2: DM51_3880.
(S)-Malate <=> Pyruvate + CO2. (S)-Malate + NADP+ <=> Pyruvate + CO2 + NADPH + H+ (R00216, EC 1.1.1.40). Catalysed by malate dehydrogenase (oxaloacetate-decarboxylating)(NADP+): DM51_2111, DM51_2221.
Benzaldehyde <=> Benzoate. Benzaldehyde + NAD+ + H2O <=> Benzoate + NADH + H+ (R01419, EC 1.2.1.28). Catalysed by benzaldehyde dehydrogenase (NAD): DM51_142.
Nitrate <=> Nitrite. Nitrate + Hydroquinone <=> Nitrite + Quinone + H2O (R09497, EC 1.7.5.1). Catalysed by nitrate reductase / nitrite oxidoreductase, alpha subunit: DM51_1419; nitrate reductase / nitrite oxidoreductase, beta subunit: narH; nitrate reductase gamma subunit: narI.
Acetaldehyde <=> Acetate. Acetaldehyde + NAD+ + H2O <=> Acetate + NADH + H+ (R00710, EC 1.2.1.3). Catalysed by aldehyde dehydrogenase (NAD+): DM51_1025, DM51_505.
Acetaldehyde <=> Acetate. Acetaldehyde + NADP+ + H2O <=> Acetate + NADPH + H+ (R00711, EC 1.2.1.-). Catalysed by aldehyde dehydrogenase: acoD (DM51_2597).
Glycolate <=> Glyoxylate. Glycolate + NADP+ <=> Glyoxylate + NADPH + H+ (R00465, EC 1.1.1.79). Catalysed by glyoxylate/hydroxypyruvate/2-ketogluconate reductase: DM51_302.
Glycolate <=> Glyoxylate. Glycolate + Oxygen <=> Glyoxylate + Hydrogen peroxide (R00475, EC 1.1.3.15). Catalysed by glycolate dehydrogenase FAD-linked subunit: DM51_2055; glycolate dehydrogenase FAD-binding subunit: DM51_2054; glycolate dehydrogenase iron-sulfur subunit: DM51_2053.
Glycolate <=> Glyoxylate. Glycolate + Acceptor <=> Glyoxylate + Reduced acceptor (R00476, EC 1.1.99.14). Catalysed by glycolate dehydrogenase FAD-linked subunit: DM51_2055; glycolate dehydrogenase FAD-binding subunit: DM51_2054; glycolate dehydrogenase iron-sulfur subunit: DM51_2053.
Succinate <=> Succinyl-CoA. Succinyl-CoA + Acetate <=> Acetyl-CoA + Succinate (R10343, EC 2.8.3.18). Catalysed by succinyl-CoA:acetate CoA-transferase: DM51_3456.
Fumarate + Acetoacetate <=> 4-Fumarylacetoacetate. Acetoacetate + Fumarate <=> 4-Fumarylacetoacetate + H2O (R01364, EC 3.7.1.2). Catalysed by fumarylacetoacetase: fahA (DM51_1713); fumarylacetoacetate (FAA) hydrolase: DM51_3057.
(S)-Malate <=> Glyoxylate. (S)-Malate + CoA <=> Acetyl-CoA + H2O + Glyoxylate (R00472, EC 2.3.3.9). Catalysed by malate synthase: aceB (DM51_1291).
Pyruvate <=> Phosphoenolpyruvate. ATP + Pyruvate <=> ADP + Phosphoenolpyruvate (R00200, EC 2.7.1.40). Catalysed by pyruvate kinase: pyk (DM51_92).
Phosphoenolpyruvate <=> 3-Phosphonopyruvate (R00661, EC 5.4.2.9). Catalysed by phosphoenolpyruvate phosphomutase: aepX (DM51_3461).
3-Phosphonopyruvate <=> Phosphonoacetaldehyde. 3-Phosphonopyruvate <=> Phosphonoacetaldehyde + CO2 (R04053, EC 4.1.1.82). Catalysed by phosphonopyruvate decarboxylase: aepY (DM51_3462).
Phosphonoacetaldehyde <=> Phosphonoacetate. Phosphonoacetaldehyde + NAD+ + H2O <=> Phosphonoacetate + NADH + H+ (R04251, EC 1.2.1.-). Catalysed by phosphonoacetaldehyde dehydrogenase: phnY (DM51_4554).
Phosphonoacetate <=> Acetate. Phosphonoacetate + H2O <=> Acetate + Orthophosphate (R00318, EC 3.11.1.2). Catalysed by phosphonoacetate hydrolase: phnA (DM51_4553).
Pyruvate <=> Acetyl-CoA. Pyruvate + CoA + NAD+ <=> Acetyl-CoA + CO2 + NADH + H+ (R00209, EC 1.2.1.104). Catalysed by pyruvate dehydrogenase E1 component: aceE (DM51_1410), aceE (DM51_3430); dihydrolipoyl dehydrogenase: lpdA (DM51_1408), lpdA (DM51_3685), lpdA (DM51_790); pyruvate dehydrogenase E2 component (dihydrolipoyllysine-residue acetyltransferase): aceF (DM51_1409).
Pyruvate + Succinate semialdehyde <=> 2,4-Dihydroxyhept-2-enedioate. Succinate semialdehyde + Pyruvate <=> 2,4-Dihydroxyhept-2-enedioate (R01647, EC 4.1.2.52). Catalysed by 4-hydroxy-2-oxoheptanedioate aldolase: DM51_4802.
Succinate semialdehyde <=> Succinate. Succinate semialdehyde + NAD+ + H2O <=> Succinate + NADH + H+ (R00713, EC 1.2.1.16). Catalysed by succinate-semialdehyde dehydrogenase / glutarate-semialdehyde dehydrogenase: gabD.
Succinate semialdehyde <=> Succinate. Succinate semialdehyde + NADP+ + H2O <=> Succinate + NADPH + H+ (R00714, EC 1.2.1.16, 1.2.1.79). Catalysed by succinate-semialdehyde dehydrogenase / glutarate-semialdehyde dehydrogenase: gabD.
4-Methylcatechol <=> 3-Methyl-cis,cis-hexadienedioate. 4-Methylcatechol + Oxygen <=> 3-Methyl-cis,cis-hexadienedioate (R05299, EC 1.13.11.1). Catalysed by catechol 1,2-dioxygenase: catA.
3-Methyl-cis,cis-hexadienedioate <=> 3-Methylmuconolactone (R09229, EC 5.5.1.1). Catalysed by muconate cycloisomerase: DM51_3952.
Oxaloacetate <=> Phosphoenolpyruvate. GTP + Oxaloacetate <=> GDP + Phosphoenolpyruvate + CO2 (R00431, EC 4.1.1.32). Catalysed by phosphoenolpyruvate carboxykinase (GTP): DM51_2647.
Oxaloacetate <=> Phosphoenolpyruvate. ITP + Oxaloacetate <=> IDP + Phosphoenolpyruvate + CO2 (R00726, EC 4.1.1.32). Catalysed by phosphoenolpyruvate carboxykinase (GTP): DM51_2647.
L-Glutamate <=> L-Glutamine. 2 L-Glutamate + NADP+ <=> L-Glutamine + 2-Oxoglutarate + NADPH + H+ (R00114, EC 1.4.1.13). Catalysed by glutamate synthase (NADPH) large chain: DM51_2365; glutamate synthase (NADPH) small chain: gltD.
L-Glutamate <=> 2-Oxoglutarate. L-Glutamate + NAD+ + H2O <=> 2-Oxoglutarate + Ammonia + NADH + H+ (R00243, EC 1.4.1.3). Catalysed by glutamate dehydrogenase (NAD(P)+): DM51_2076.
2-Oxoglutarate <=> Succinyl-CoA. 2-Oxoglutarate + CoA + NAD+ <=> Succinyl-CoA + CO2 + NADH + H+ (R08549, EC 1.2.1.105). Catalysed by 2-oxoglutarate dehydrogenase E1 component: sucA (DM51_792); dihydrolipoyl dehydrogenase: lpdA; 2-oxoglutarate dehydrogenase E2 component (dihydrolipoamide succinyltransferase): sucB (DM51_791).
4-Aminobutanoate <=> Succinate semialdehyde. 4-Aminobutanoate + 2-Oxoglutarate <=> Succinate semialdehyde + L-Glutamate (R01648, EC 2.6.1.19). Catalysed by 4-aminobutyrate aminotransferase: gabT (DM51_3191).
L-Glutamate <=> L-Glutamyl-tRNA(Glu). tRNA(Glu) + L-Glutamate + ATP <=> L-Glutamyl-tRNA(Glu) + Diphosphate + AMP (R05578, EC 6.1.1.17). Catalysed by glutamyl-tRNA synthetase: gltX (DM51_1300).
L-Glutamyl-tRNA(Glu) <=> (S)-4-Amino-5-oxopentanoate. L-Glutamyl-tRNA(Glu) + NADPH + H+ <=> (S)-4-Amino-5-oxopentanoate + tRNA(Glu) + NADP+ (R04109, EC 1.2.1.70). Catalysed by glutamyl-tRNA reductase: hemA (DM51_4230).
(S)-4-Amino-5-oxopentanoate <=> 5-Aminolevulinate. 5-Aminolevulinate <=> (S)-4-Amino-5-oxopentanoate (R02272, EC 5.4.3.8). Catalysed by glutamate-1-semialdehyde 2,1-aminomutase: hemL (DM51_1797), DM51_3648.
5-Aminolevulinate <=> Porphobilinogen. 2 5-Aminolevulinate <=> Porphobilinogen + 2 H2O (R00036, EC 4.2.1.24). Catalysed by porphobilinogen synthase: DM51_2236.
Porphobilinogen <=> Hydroxymethylbilane. 4 Porphobilinogen + H2O <=> Hydroxymethylbilane + 4 Ammonia (R00084, EC 2.5.1.61). Catalysed by hydroxymethylbilane synthase: hemC (DM51_500).
Hydroxymethylbilane <=> Uroporphyrinogen III. Hydroxymethylbilane <=> Uroporphyrinogen III + H2O (R03165, EC 4.2.1.75). Catalysed by uroporphyrinogen III methyltransferase / synthase: DM51_501.
Uroporphyrinogen III <=> Precorrin 2. 2 S-Adenosyl-L-methionine + Uroporphyrinogen III <=> 2 S-Adenosyl-L-homocysteine + Precorrin 2 (R03194, EC 2.1.1.107). Catalysed by uroporphyrin-III C-methyltransferase: cobA (DM51_442), cobA (DM51_4762); uroporphyrinogen III methyltransferase / synthase: DM51_501.
Isocitrate <=> Glyoxylate. Isocitrate <=> Succinate + Glyoxylate (R00479, EC 4.1.3.1). Catalysed by isocitrate/methylisocitrate lyase: aceA.
3-Phospho-D-glycerate <=> 3-Phosphonooxypyruvate. 3-Phospho-D-glycerate + NAD+ <=> 3-Phosphonooxypyruvate + NADH + H+ (R01513, EC 1.1.1.95). Catalysed by D-3-phosphoglycerate dehydrogenase / 2-oxoglutarate reductase: DM51_3115.
Glycerone phosphate <=> Methylglyoxal. Glycerone phosphate <=> Methylglyoxal + Orthophosphate (R01016, EC 4.2.3.3). Catalysed by methylglyoxal synthase: mgsA (DM51_1557).
D-Ribose 5-phosphate <=> 5-Phospho-alpha-D-ribose 1-diphosphate. ATP + D-Ribose 5-phosphate <=> AMP + 5-Phospho-alpha-D-ribose 1-diphosphate (R01049, EC 2.7.6.1). Catalysed by ribose-phosphate pyrophosphokinase: prs (DM51_2717).
D-Lysine <=> 6-Amino-2-oxohexanoate. D-Lysine + 2-Oxo acid <=> 6-Amino-2-oxohexanoate + D-Amino acid (R02851, EC 2.6.1.21). Catalysed by D-alanine transaminase: DM51_3037.
Delta1-Piperideine-2-carboxylate <=> L-Pipecolate. L-Pipecolate + NAD+ <=> Delta1-Piperideine-2-carboxylate + NADH + H+ (R02201, EC 1.5.1.1). Catalysed by 1-piperideine-2-carboxylate/1-pyrroline-2-carboxylate reductase [NAD(P)H]: DM51_4945.
L-Serine <=> O-Acetyl-L-serine. L-Serine + Acetyl-CoA <=> O-Acetyl-L-serine + CoA (R00586, EC 2.3.1.30). Catalysed by serine O-acetyltransferase: cysE (DM51_1353), DM51_3817, DM51_4615.
L-Serine <=> 5,10-Methylenetetrahydromethanopterin. L-Serine + 5,6,7,8-Tetrahydromethanopterin <=> 5,10-Methylenetetrahydromethanopterin + Glycine + H2O (R09099, EC 2.1.2.1). Catalysed by glycine hydroxymethyltransferase: DM51_1733, glyA2.
2-Phospho-D-glycerate <=> 3-Phospho-D-glycerate (R01518, EC 5.4.2.11). Catalysed by 2,3-bisphosphoglycerate-dependent phosphoglycerate mutase: gpmA (DM51_2802); 2,3-bisphosphoglycerate-dependent phosphoglycerate mutase: DM51_1991.
alpha-D-Glucose 6-phosphate <=> beta-D-Fructose 6-phosphate (R02740, EC 5.3.1.9). Catalysed by glucose-6-phosphate isomerase: DM51_1160.
Toluate <=> cis-1,2-Dihydroxy-4-methylcyclohexa-3,5-diene-1-carboxylate. Toluate + Oxygen + NADPH + H+ <=> cis-1,2-Dihydroxy-4-methylcyclohexa-3,5-diene-1-carboxylate + NADP+ (R05291, EC 1.14.12.-). Catalysed by benzoate/toluate 1,2-dioxygenase subunit alpha: benA; benzoate/toluate 1,2-dioxygenase subunit beta: benB; benzoate/toluate 1,2-dioxygenase reductase component: benC.
cis-1,2-Dihydroxy-4-methylcyclohexa-3,5-diene-1-carboxylate <=> 4-Methylcatechol. cis-1,2-Dihydroxy-4-methylcyclohexa-3,5-diene-1-carboxylate + NADP+ <=> 4-Methylcatechol + CO2 + NADPH + H+ (R05293, EC 1.3.1.67). Catalysed by dihydroxycyclohexadiene carboxylate dehydrogenase: DM51_3935.
Homogentisate <=> 4-Maleylacetoacetate. Homogentisate + Oxygen <=> 4-Maleylacetoacetate (R02519, EC 1.13.11.5). Catalysed by homogentisate 1,2-dioxygenase: hmgA (DM51_1714).
4-Maleylacetoacetate <=> 4-Fumarylacetoacetate (R03181, EC 5.2.1.2). Catalysed by maleylacetoacetate isomerase: maiA (DM51_2725).
3-Fumarylpyruvate <=> Fumarate + Pyruvate. 3-Fumarylpyruvate + H2O <=> Fumarate + Pyruvate (R01085, EC 3.7.1.20). Catalysed by fumarylpyruvate hydrolase: DM51_4853.
4-Hydroxybenzoate <=> Phenol. 4-Hydroxybenzoate <=> Phenol + CO2 (R01238, EC 4.1.1.61). Catalysed by flavin prenyltransferase: DM51_4226.
3,4-Dihydroxybenzoate <=> 3-Carboxy-cis,cis-muconate. 3,4-Dihydroxybenzoate + Oxygen <=> 3-Carboxy-cis,cis-muconate (R01631, EC 1.13.11.3). Catalysed by protocatechuate 3,4-dioxygenase, alpha subunit: pcaG (DM51_4661); protocatechuate 3,4-dioxygenase, beta subunit: pcaH (DM51_4662).
Formate <=> CO2. Formate + NAD+ <=> H+ + CO2 + NADH (R00519, EC 1.17.1.9). Catalysed by formate dehydrogenase major subunit: DM51_242, DM51_3380; formate dehydrogenase iron-sulfur subunit: DM51_241, fdxH (DM51_3377); formate dehydrogenase subunit delta: DM51_243; formate dehydrogenase subunit gamma: DM51_240, DM51_3376.
4-Hydroxybenzoate <=> 3,4-Dihydroxybenzoate. 4-Hydroxybenzoate + Oxygen + NADPH + H+ <=> 3,4-Dihydroxybenzoate + NADP+ + H2O (R01298, EC 1.14.13.2). Catalysed by p-hydroxybenzoate 3-monooxygenase: DM51_3821.
Benzoate <=> (1R,6S)-1,6-Dihydroxycyclohexa-2,4-diene-1-carboxylate. Benzoate + NADPH + H+ + Oxygen <=> (1R,6S)-1,6-Dihydroxycyclohexa-2,4-diene-1-carboxylate + NADP+ (R05622, EC 1.14.12.10). Catalysed by benzoate/toluate 1,2-dioxygenase subunit alpha: benA; benzoate/toluate 1,2-dioxygenase subunit beta: benB; benzoate/toluate 1,2-dioxygenase reductase component: benC.
Formaldehyde <=> Formate. Formaldehyde + NAD+ + H2O <=> Formate + NADH + H+ (R00604, EC 1.2.1.46). Catalysed by glutathione-independent formaldehyde dehydrogenase: fdhA (DM51_4194).
S-(Hydroxymethyl)glutathione <=> S-Formylglutathione. S-(Hydroxymethyl)glutathione + NAD+ <=> S-Formylglutathione + NADH + H+ (R06983, EC 1.1.1.284). Catalysed by S-(hydroxymethyl)glutathione dehydrogenase / alcohol dehydrogenase: DM51_119.
S-Formylglutathione <=> Formate. S-Formylglutathione + H2O <=> Formate + Glutathione (R00527, EC 3.1.2.12). Catalysed by S-formylglutathione hydrolase: fghA (DM51_120).
3-Hydroxybenzaldehyde <=> 3-Hydroxybenzoate. 3-Hydroxybenzaldehyde + NAD+ + H2O <=> 3-Hydroxybenzoate + NADH + H+ (R07667, EC 1.2.1.28). Catalysed by benzaldehyde dehydrogenase (NAD): DM51_142.
4-Hydroxybenzaldehyde <=> 4-Hydroxybenzoate. 4-Hydroxybenzaldehyde + NAD+ + H2O <=> 4-Hydroxybenzoate + NADH + H+ (R01293, EC 1.2.1.28). Catalysed by benzaldehyde dehydrogenase (NAD): DM51_142.
D-Gluconic acid <=> 6-Phospho-D-gluconate. ATP + D-Gluconic acid <=> ADP + 6-Phospho-D-gluconate (R01737, EC 2.7.1.12). Catalysed by gluconokinase: DM51_2080.
D-Gluconic acid <=> 2-Keto-D-gluconic acid. D-Gluconic acid + NADP+ <=> 2-Keto-D-gluconic acid + NADPH + H+ (R01739, EC 1.1.1.215). Catalysed by glyoxylate/hydroxypyruvate/2-ketogluconate reductase: DM51_302.
L-Aspartate 4-semialdehyde <=> (2S,4S)-4-Hydroxy-2,3,4,5-tetrahydrodipicolinate. L-Aspartate 4-semialdehyde + Pyruvate <=> (2S,4S)-4-Hydroxy-2,3,4,5-tetrahydrodipicolinate + H2O (R10147, EC 4.3.3.7). Catalysed by 4-hydroxy-tetrahydrodipicolinate synthase: dapA (DM51_1364), DM51_1627.
2-Oxohept-3-enedioate <=> 2,4-Dihydroxyhept-2-enedioate. 2-Oxohept-3-enedioate + H2O <=> 2,4-Dihydroxyhept-2-enedioate (R04132, EC 4.2.1.-). Catalysed by 2-oxo-hept-3-ene-1,7-dioate hydratase: hpaH (DM51_4804).
3-Hydroxypimeloyl-CoA <=> 3-Oxopimeloyl-CoA. 3-Hydroxypimeloyl-CoA + NAD+ <=> 3-Oxopimeloyl-CoA + NADH + H+ (R05305, EC 1.1.1.35). Catalysed by 3-hydroxyacyl-CoA dehydrogenase: DM51_1149, DM51_2828, DM51_4.
3-Oxopimeloyl-CoA <=> Glutaryl-CoA. 3-Oxopimeloyl-CoA + CoA <=> Glutaryl-CoA + Acetyl-CoA (R05586, EC 2.3.1.16). Catalysed by acetyl-CoA acyltransferase: DM51_5.
Xanthine <=> Urate. Xanthine + NAD+ + H2O <=> Urate + NADH + H+ (R02103, EC 1.17.1.4). Catalysed by xanthine dehydrogenase small subunit: xdhA (DM51_1703); xanthine dehydrogenase large subunit: xdhB (DM51_1702).
(S)-Allantoin <=> Allantoate. (S)-Allantoin + H2O <=> Allantoate (R02425, EC 3.5.2.5). Catalysed by allantoinase: DM51_1212.
Allantoate <=> (S)-Ureidoglycolate + Urea. Allantoate + H2O <=> (S)-Ureidoglycolate + Urea (R02422, EC 3.5.3.4). Catalysed by allantoicase: alc (DM51_1210), alc (DM51_2097).
Urea <=> HCO3- + Ammonia. Urea + 2 H2O <=> HCO3- + 2 Ammonia (R13420, EC 3.5.1.5). Catalysed by urease subunit alpha: ureC (DM51_1834); urease subunit beta: ureB (DM51_1833); urease subunit gamma: ureA (DM51_1832).
Ammonia <=> L-Glutamine. ATP + L-Glutamate + Ammonia <=> ADP + Orthophosphate + L-Glutamine (R00253, EC 6.3.1.2). Catalysed by glutamine synthetase: glnA (DM51_1430), DM51_431.
(S)-Allantoin <=> (R)(-)-Allantoin (R03925, EC 5.1.99.3). Catalysed by allantoin racemase: DM51_1213.
Acrylic acid <=> Acrylamide. Acrylic acid + Ammonia <=> Acrylamide + H2O (R05551, EC 3.5.1.4). Catalysed by amidase: DM51_1540, DM51_2456, DM51_3728, DM51_4974.
Sulfite <=> Sulfate. Sulfite + Quinone + H2O <=> Sulfate + Hydroquinone (R11487, EC 1.8.5.6). Catalysed by sulfite dehydrogenase (quinone) subunit SoeA: DM51_3716; sulfite dehydrogenase (quinone) subunit SoeB: DM51_3717; sulfite dehydrogenase (quinone) subunit SoeC: DM51_3718.
O-Succinyl-L-homoserine + Hydrogen sulfide <=> L-Homocysteine + Succinate (R01288, EC 2.5.1.-). Catalysed by O-succinylhomoserine sulfhydrylase: metZ (DM51_3408).
3-Oxoadipate <=> 3-Oxoadipyl-CoA. Succinyl-CoA + 3-Oxoadipate <=> Succinate + 3-Oxoadipyl-CoA (R02990, EC 2.8.3.6). Catalysed by 3-oxoadipate CoA-transferase, alpha subunit: pcaI (DM51_3822); 3-oxoadipate CoA-transferase, beta subunit: pcaJ (DM51_3823).
Thiosulfate <=> Sulfite. Thiosulfate + Cyanide ion <=> Sulfite + Thiocyanate (R01931, EC 2.8.1.1). Catalysed by thiosulfate/3-mercaptopyruvate sulfurtransferase: DM51_4058.
Carbamoyl phosphate <=> Ammonia + CO2. ATP + Ammonia + HCO3- <=> ADP + Carbamoyl phosphate + H2O (R00150, EC 2.7.2.2). Catalysed by carbamate kinase: arcC (DM51_876).
D-Glucose 1-phosphate <=> UDP-glucose. UTP + D-Glucose 1-phosphate <=> Diphosphate + UDP-glucose (R00289, EC 2.7.7.9). Catalysed by UTP--glucose-1-phosphate uridylyltransferase: galU (DM51_3397), galU (DM51_681).
UDP-glucose <=> UDP-glucuronate. UDP-glucose + H2O + 2 NAD+ <=> UDP-glucuronate + 2 NADH + 2 H+ (R00286, EC 1.1.1.22). Catalysed by UDPglucose 6-dehydrogenase: DM51_218.
O-Phospho-L-serine <=> L-Serine. O-Phospho-L-serine + H2O <=> L-Serine + Orthophosphate (R00582, EC 3.1.3.3). Catalysed by phosphoserine phosphatase: serB (DM51_1033).
(R)-Lactate <=> Pyruvate. (R)-Lactate + NAD+ <=> Pyruvate + NADH + H+ (R00704, EC 1.1.1.28). Catalysed by D-lactate dehydrogenase: DM51_1709.
Ethanol <=> Acetaldehyde. Ethanol + NADP+ <=> Acetaldehyde + NADPH + H+ (R00746, EC 1.1.1.2). Catalysed by alcohol dehydrogenase (NADP+): DM51_2834.
Ethanol <=> Acetaldehyde. Ethanol + NAD+ <=> Acetaldehyde + NADH + H+ (R00754, EC 1.1.1.1). Catalysed by S-(hydroxymethyl)glutathione dehydrogenase / alcohol dehydrogenase: DM51_119; alcohol dehydrogenase, propanol-preferring: adhA (DM51_3893), DM51_3920.
D-Fructose 1-phosphate <=> Glycerone phosphate. D-Fructose 1-phosphate <=> Glycerone phosphate + D-Glyceraldehyde (R02568, EC 4.1.2.13). Catalysed by fructose-bisphosphate aldolase, class II: fba.
D-Glucose 1-phosphate <=> alpha-D-Glucose. D-Glucose 1-phosphate + H2O <=> alpha-D-Glucose + Orthophosphate (R00947, EC 3.1.3.10). Catalysed by glucose-1-phosphatase: DM51_4300.

This pathway is Microbial metabolism in diverse environments - Burkholderia mallei FMH 23344.
KEGG pathway bmaf01120
